# Nitrogen cycle - Corynebacterium canis
KEGG pathway ccaw01310
Organism: Corynebacterium canis (Prokaryotes > Bacteria > Actinomycetota > Corynebacterium)
Derived from the reference map by orthology, which does not show that the pathway is active here.
Class: Pathway map

This map is essentially the same as map00910 Nitrogen metabolism, but an emphasis here is how chemical compounds are transformed as a biogeochemical cycle and how different microorganisms are involved in specific transformation processes represented by KEGG module M numbers. They include: nitrogen fixation of converting atmospheric nitrogen to ammonia by diazotrophs, such as Rhizobium and Klebsiella, nitrification or oxidation of ammonia to nitrite and nitrate by denitrifying bacteria, such as Nitrosospira, denitrification or reduction of nitrate ultimately to molecular nitrogen by denitrifying bacteria, such as Pseudomonas, dissimilatory nitrate reduction from nitrate to ammonia by many bacteria including Enterobacteria, and annamox or anaerobic ammonium oxidation for conversion of nitrite and ammonium ion directly to molecular nitrogen by certain Planctomycetota. In the nitrogen cycle, eukaryotes are involved only in the energy-consuming assimilatory nitrate reduction. More details of organism groups responsible for each transformation step can be viewed from Taxonomy mapping.

## Denitrification, nitrate => nitrogen (module M00529, partly present)
1) Nitrate => Nitrite. Nitrite + Acceptor + H2O <=> Nitrate + Reduced acceptor (R00798, EC 1.7.99.-). Catalysed by nitrate reductase / nitrite oxidoreductase, alpha subunit: narG (CCANI_05605); nitrate reductase / nitrite oxidoreductase, beta subunit: narH (CCANI_05600); nitrate reductase gamma subunit: narX2 (CCANI_05590).
2) Nitrite => Nitric oxide. Nitric oxide + H2O + Ferricytochrome c <=> Nitrite + Ferrocytochrome c + H+ (R00783, EC 1.7.2.1). Catalysed by nitrite reductase (NO-forming): aniA (CCANI_05630). Alternatively: Nitric oxide + H2O + Oxidized azurin <=> Nitrite + Reduced azurin + H+ (R00785, EC 1.7.2.1). Catalysed by nitrite reductase (NO-forming): aniA.
3) Nitric oxide => Nitrous oxide. Reaction R00294. No gene is listed for this step.
4) Nitrous oxide => Nitrogen. Reaction R02804. No gene is listed for this step.

## Further reactions
Nitrate => Nitrite. Nitrate + Hydroquinone <=> Nitrite + Quinone + H2O (R09497, EC 1.7.5.1). Catalysed by nitrate reductase / nitrite oxidoreductase, alpha subunit: narG; nitrate reductase / nitrite oxidoreductase, beta subunit: narH; nitrate reductase gamma subunit: narX2.
